inosine-5'-phosphate biosynthesis II in an organism that the file does not name
Subsystem of halo_metacycmodel_80 (Halo-GEM), a genome-scale metabolic model of an organism that the file does not name. It holds 4 reactions and 3 genes.

reaction | equation | compartment | EC | gene rule | PMID
IMPCYCLOHYDROLASE-RXN: inosine monophosphate cyclohydrolase;IMP cyclohydrolase | IMP + H2O <=> 5-formamido-1-(5-phospho-D-ribosyl)-imidazole-4-carboxamide | system | 3.5.4.10 | g0083 | -
AICARTRANSFORM-RXN: phosphoribosylaminoimidazolecarboxamide formyltransferase;AICAR transformylase;aminoimidazole carboxamide ribonucleotide formyltransferase | 5-amino-1-(5-phospho-D-ribosyl)imidazole-4-carboxamide + FORMYL-THF-GLU-N <=> 5-formamido-1-(5-phospho-D-ribosyl)-imidazole-4-carboxamide + H4PteGlun | system | 2.1.2.3 | g0083 | -
SAICARSYN-RXN: phosphoribosylaminoimidazole-succinocarboxamide synthase;phosphoribosylamidoimidazole-succinocarboxamide synthetase | ATP + L-aspartate + 5-amino-1-(5-phospho-D-ribosyl)imidazole-4-carboxylate => ADP + 5'-phosphoribosyl-4-(N-succinocarboxamide)-5-aminoimidazole + H+ + phosphate | system | 6.3.2.6 | g1165 | -
AICARSYN-RXN: adenylosuccinate lyase;SAICAR lyase;5'-phosphoribosyl-4-(N-succinocarboxamide)-5-aminoimidazole lyase | 5'-phosphoribosyl-4-(N-succinocarboxamide)-5-aminoimidazole <=> 5-amino-1-(5-phospho-D-ribosyl)imidazole-4-carboxamide + fumarate | system | 4.3.2.2 | g3075 | -